Serinicoccus-marinus (paromita98/RECONSTRUCTION-OF-GENOME-SCALE-METABOLIC-MODEL): L-ornithine biosynthesis II
Organism: Serinicoccus marinus
5 reactions and 4 genes.

1. L-Ornithine:2-oxo-acid aminotransferase, EC 2.6.1.13
   2-Oxoglutarate + Ornithine <-> L-Glutamate + L-Glutamate5-semialdehyde  (cytosol)
   Genes: NZ_CP043808_1_1075471_1076667 or NZ_CP043808_1_2560358_2559165

2. ATP:L-glutamate 5-phosphotransferase, EC 2.7.2.11
   ATP + L-Glutamate <-> ADP + L-Glutamyl 5-phosphate  (cytosol)
   Genes: NZ_CP043808_1_2027105_2026083

3. L-glutamate-5-semialdehyde:NADP+ 5-oxidoreductase (phosphorylating), EC 1.2.1.41
   H+ + NADPH + L-Glutamyl 5-phosphate -> Phosphate + NADP + L-Glutamate5-semialdehyde  (cytosol)
   Genes: NZ_CP043808_1_2025808_2024807

4. L-ornithine:2-oxoglutarate aminotransferase, EC 2.6.1.13
   2-Oxoglutarate + Ornithine -> H2O + H+ + L-Glutamate + 3,4-Dihydro-2H-Pyrrole-2-carboxylate  (cytosol)
   Genes: NZ_CP043808_1_1075471_1076667 or NZ_CP043808_1_2560358_2559165

5. (S)-4-Amino-5-oxopentanoate:NADP+ 5-oxidoreductase, EC 1.2.1.41
   NADPH + L-Glutamyl 1-phosphate -> Phosphate + NADP + L-Glutamate1-semialdehyde  (cytosol)
   Genes: NZ_CP043808_1_2025808_2024807